Model Exported from COBRA Toolbox (emilpaulitz/PCM), a genome-scale metabolic model of an organism or community that the file does not name: subsystems with one or two reactions (part 2 of 3)

- Cytidine triphosphate [chloroplast] + H+, proton [chloroplast] + [GP1001] PA(18:1(9Z)/16:0), prokaryotic [chloroplastMembrane] => Diphosphate, Pyrophosphate [chloroplast] + [GP1301] CDP-DG(18:1(9Z)/16:0), prokaryotic [chloroplastMembrane]. CDP-diacylglycerol synthase (EC 2.7.7.41), encoded by LOC117932341.
Subsystem: CDP-diacylglycerol synthesis, chloroplast

- sn-Glycerol 3-phosphate [chloroplast] + [GP1301] CDP-DG(18:1(9Z)/16:0), prokaryotic [chloroplastMembrane] => Cytidine 5-monophosphate [chloroplast] + H+, proton [chloroplast] + [GP0501] PGP(18:1(9Z)/16:0), prokaryotic [chloroplastMembrane]. phosphatidylglycerol-phosphate synthase (EC 2.7.8.5), no gene assigned.
Subsystem: phosphatidylglycerophosphate synthesis, chloroplast

- O2, oxygen [chloroplast] + 2 H+, proton [chloroplast] + 2 Reduced ferredoxin [chloroplast] + [GL0501] SQDG(16:0/18:2(9Z,12Z)), eukaryotic [chloroplastMembrane] => 2 H2O, water [chloroplast] + 2 Oxidized ferredoxin [chloroplast] + [GL0501] SQDG(16:0/18:3(9Z,12Z,15Z)), eukaryotic [chloroplastMembrane]. sn-2 acyl-lipid omega-3 desaturase, chloroplastic (EC 1.14.19.35), encoded by LOC117928747. PMID 15545277.
Subsystem: sulfolipid synthesis, eukaryotic pathway

- UDP-Glucose + H+, proton + Sulfite => H2O, water + UDP-6-sulfoquinovose in the chloroplast. UDP-sulfoquinovose synthase (EC 3.13.1.1), encoded by LOC117913003.
Subsystem: MetaCyc:sulfoquinovosyl diacylglycerol biosynthesis

- H2O, water [chloroplast] + [GL0501] MGDG(18:2(9Z,12Z)_18:3(9Z,12Z,15Z)) [chloroplastMembrane] => H+, proton [chloroplast] + [FA0101] FA 18:3(9Z,12Z,15Z) [chloroplastMembrane] + [GL0401] MGMG(0:0/18:2(9Z,12Z)) [chloroplast]. heat Inducible Lipase (EC 3.1.1.-), no gene assigned.
- [FA0706] 16:0-acp [Hexadecanoyl-[acyl-carrier-protein]] [chloroplast] + [GL0401] MGMG(0:0/18:2(9Z,12Z)) [chloroplast] => holo-[acyl-carrier-protein] [chloroplast] + [GL0501] MGDG(16:0/18:2(9Z,12Z)), eukaryotic [chloroplastMembrane]. galactosylacylglycerol O-acyltransferase (EC 2.3.1.141), no gene assigned.
Subsystem: lipid remodeling, heat shock stress

- [PR0101] Isopentenyl_diphosphate + Dimethylallyl_diphosphate => Diphosphate, Pyrophosphate + Geranyl_diphosphate in the chloroplast. dimethylallyltranstransferase_d0 (EC 2.5.1.1), no gene assigned.
Subsystem: MetaCyc:geranyl diphosphate biosynthesis

- [PR0101] Isopentenyl_diphosphate + Dimethylallyl_diphosphate => Diphosphate, Pyrophosphate + Geranyl_diphosphate in the chloroplast. dimethylallyltranstransferase_d0 (EC 2.5.1.1), no gene assigned.
- [PR0101] Isopentenyl_diphosphate + Geranyl_diphosphate => Diphosphate, Pyrophosphate + [PR010301] trans_trans-Farnesyl_diphosphate in the chloroplast. (2E,6E)-farnesyl diphosphate synthase (EC 2.5.1.10), no gene assigned.
Subsystem: MetaCyc:trans, trans-farnesyl diphosphate biosynthesis

- [PR0101] Isopentenyl_diphosphate + Geranyl_diphosphate => Diphosphate, Pyrophosphate + [PR010301] trans_trans-Farnesyl_diphosphate in the chloroplast. (2E,6E)-farnesyl diphosphate synthase (EC 2.5.1.10), no gene assigned.
- 3 H+, proton + [PR0101] Isopentenyl_diphosphate + [PR010301] trans_trans-Farnesyl_diphosphate => Diphosphate, Pyrophosphate + trans,trans,cis-Geranylgeranyl diphosphate in the chloroplast. farnesyl diphosphate:isopentenyl diphosphate farnesyl cistransferase (EC 2.5.1.-), encoded by lcl_NC_048449.1_prot_XP_034678760.1_9 or lcl_NC_048449.1_prot_XP_034678761.1_10 or lcl_NC_048449.1_prot_XP_034678762.1_11. Imported from aragem model, gpr from Uniprot
Subsystem: MetaCyc:polyisoprenoid biosynthesis

- [PR0101] Isopentenyl_diphosphate + [PR010301] trans_trans-Farnesyl_diphosphate <=> Diphosphate, Pyrophosphate + Geranylgeranyl_diphosphate in the chloroplast. geranylgeranyl pyrophosphate synthetase d0 (EC 2.5.1.29), encoded by lcl_NC_048449.1_prot_XP_034678760.1_9 or lcl_NC_048449.1_prot_XP_034678761.1_10 or lcl_NC_048449.1_prot_XP_034678762.1_11.
Subsystem: MetaCyc:geranylgeranyl diphosphate biosynthesis

- [PR0101] Isopentenyl_diphosphate + [PR010301] trans_trans-Farnesyl_diphosphate <=> Diphosphate, Pyrophosphate + Geranylgeranyl_diphosphate in the chloroplast. geranylgeranyl pyrophosphate synthetase d0 (EC 2.5.1.29), encoded by lcl_NC_048449.1_prot_XP_034678760.1_9 or lcl_NC_048449.1_prot_XP_034678761.1_10 or lcl_NC_048449.1_prot_XP_034678762.1_11.
Subsystem: MetaCyc:plaunotol biosynthesis

- O2, oxygen + 2 Plastoquinol-9 => 2 H2O, water + 2 Plastoquinone-9 in the chloroplast. Alternative NAD(P)H-ubiquinone oxidoreductase C1 (EC 1.10.3.11), encoded by lcl_NC_048440.1_prot_XP_034697051.1_1590 or lcl_NC_048440.1_prot_XP_034698709.1_1564.
Subsystem: Redox cofactors

- Lycopene => delta-Carotene in the chloroplast. carotenoid psi-end group lyase (decyclizing); 5.5.1.18, encoded by LOC117925618.
- delta-Carotene => alpha-Carotene in the chloroplast. carotenoid beta-end group lyase (decyclizing); 5.5.1.19, encoded by LOC117916237 or lcl_NC_048438.1_prot_XP_034694605.1_1884.
Subsystem: MetaCyc:alpha-carotene biosynthesis

- delta-Carotene => alpha-Carotene in the chloroplast. carotenoid beta-end group lyase (decyclizing); 5.5.1.19, encoded by LOC117916237 or lcl_NC_048438.1_prot_XP_034694605.1_1884.
Subsystem: MetaCyc:lutein biosynthesis

- H2O, water + Adenosine 5-triphosphate + Aspartate + Glutamine => Diphosphate, Pyrophosphate + Adenosine 5-monophosphate + Glutamate + H+, proton + L-Asparagine in the chloroplast. L-aspartate:L-glutamine amido-ligase (AMP-forming) (EC 6.3.5.4), no gene assigned.
Subsystem: MetaCyc:L-asparagine biosynthesis I

- Glutamine + H+, proton + Chorismate => Glutamate + 4-Amino-4-deoxychorismate in the chloroplast. chorismate:L-glutamine aminotransferase; 2.6.1.85, no gene assigned.
- 4-Amino-4-deoxychorismate => Pyruvate + H+, proton + 4-Aminobenzoate; p-ABA in the chloroplast. 4-amino-4-deoxychorismate pyruvate-lyase; 4.1.3.38, encoded by (At1g24807 and At2g29690 and At3g55870 and At5g57890) or ((lcl_NC_048431.1_prot_XP_034698106.1_883 or lcl_NC_048431.1_prot_XP_034698113.1_882) and At2g29690 and At3g55870 and At5g57890) or (At1g25220 and At2g29690 and At3g55870 and At5g57890) or (At1g24807 and At2g29690 and At5g05730 and At5g57890) or ((lcl_NC_048431.1_prot_XP_034698106.1_883 or lcl_NC_048431.1_prot_XP_034698113.1_882) and At2g29690 and At5g05730 and At5g57890) or (At1g25220 and At2g29690 and At5g05730 and At5g57890).
Subsystem: MetaCyc:4-aminobenzoate biosynthesis I

- Adenosine 5-monophosphate + 2 H+, proton + Dimethylallyl_diphosphate => Diphosphate, Pyrophosphate + N6-Prenyladenosine 5'-phosphate in the chloroplast. 2-isopentenyl-diphosphate:AMP delta2-isopentenyltransferase (EC 2.5.1.27), no gene assigned.
Subsystem: MetaCyc:trans-zeatin biosynthesis

- Diphosphate, Pyrophosphate + Adenosine 5-monophosphate <=> 5-Phosphoribosyl 1-pyrophosphate + Adenine in the chloroplast. AMP:diphosphate phospho-D-ribosyltransferase (EC 2.4.2.7), encoded by LOC117927008.
Subsystem: MetaCyc:adenine and adenosine salvage II

- Nicotinamide adenine dinucleotide phosphate - reduced + O2, oxygen + L-Arginine + H+, proton => H2O, water + Nicotinamide adenine dinucleotide phosphate + N(omega)-Hydroxyarginine in the chloroplast. L-arginine,NADPH:oxygen oxidoreductase (N-(omega)-hydroxyarginine-forming) (EC 1.14.13.39), encoded by LOC117908764.
- Nicotinamide adenine dinucleotide phosphate - reduced + 2 O2, oxygen + H+, proton + 2 N(omega)-Hydroxyarginine => 2 H2O, water + Nicotinamide adenine dinucleotide phosphate + 2 L-Citrulline + 2 Nitric oxide in the chloroplast. N-(omega)-Hydroxyarginine,NADPH:oxygen oxidoreductase (nitric-oxide-forming) (EC 1.14.13.39), encoded by LOC117908764.
Subsystem: MetaCyc:nitric oxide biosynthesis I (plants)

- alpha-Ketoglutarate, 2-Oxoglutarate + H+, proton + L-Tyrosine <=> Glutamate + 3-(4-Hydroxyphenyl)pyruvate in the chloroplast. L-tyrosine:2-oxoglutarate aminotransferase (EC 2.6.1.1, 2.6.1.9), encoded by LOC117913594 or LOC117918672 or lcl_NC_048434.1_prot_XP_034684041.1_501 or lcl_NC_048434.1_prot_XP_034684491.1_828 or lcl_NC_048437.1_prot_XP_034691379.1_407 or lcl_NC_048437.1_prot_XP_034691380.1_408 or lcl_NC_048441.1_prot_XP_034700313.1_1146.
Subsystem: MetaCyc:3-(4-hydroxyphenyl)pyruvate biosynthesis

- H2O, water + Cys-Gly => Glycine + Cysteine in the chloroplast. L-cysteinylglycine dipeptidase (EC 3.4.11.1, 3.4.11.2, 3.4.11.23, 3.4.13.-), encoded by LOC117925236. Imported from aragem model, gpr from Uniprot
- 2 H2O, water + Adenosine 5-triphosphate + 5-Oxoproline => Adenosine 5-diphosphate + Orthophosphate + Glutamate + 2 H+, proton in the chloroplast. 5-oxo-L-proline amidohydrolase (ATP-hydrolysing) (EC 3.5.2.9), encoded by Potri.017G124400 or Potri.004G091000. Evidence and GPR from Uniprot or BRENDA
Subsystem: MetaCyc:gamma-glutamyl cycle

- H2O, water + Cys-Gly => Glycine + Cysteine in the chloroplast. L-cysteinylglycine dipeptidase (EC 3.4.11.1, 3.4.11.2, 3.4.11.23, 3.4.13.-), encoded by LOC117925236. Imported from aragem model, gpr from Uniprot
Subsystem: MetaCyc:glutathione degradation

- Guanosine triphosphate + Uridine => Guanosine diphosphate + H+, proton + Uridine 5-phosphate in the chloroplast. GTP:uridine 5'-phosphotransferase (EC 2.7.1.48), encoded by lcl_NC_048444.1_prot_XP_034706581.1_675 or lcl_NC_048447.1_prot_XP_034673665.1_1637 or lcl_NC_048447.1_prot_XP_034673666.1_1638. Imported from aragem model, gpr from Uniprot
- Diphosphate, Pyrophosphate + Uridine 5-phosphate <=> Uracil + 5-Phosphoribosyl 1-pyrophosphate in the chloroplast. UMP:diphosphate phospho-alpha-D-ribosyltransferase (EC 2.4.2.9), encoded by LOC117919559 or LOC117921172.
Subsystem: MetaCyc:pyrimidine salvage pathway

- H2O, water + Inositol 1-phosphate => Orthophosphate + 2 H+, proton + myo-Inositol in the chloroplast. 1D-myo-inositol 1-phosphate phosphohydrolase (EC 3.1.3.25), encoded by LOC117909421 or LOC117915497. Imported from aragem model, gpr from Uniprot
Subsystem: MetaCyc:phytate degradation I

- H2O, water + 1D-myo-Inositol 1,4-bisphosphate => Orthophosphate + 2 H+, proton + myo-Inositol 4-phosphate in the chloroplast. D-myo-inositol-1,4-bisphosphate 1-phosphohydrolase (EC 3.1.3.57), encoded by LOC117912858 or LOC117923482. Imported from aragem model, gpr from Uniprot
- H2O, water + myo-Inositol 4-phosphate => Orthophosphate + 2 H+, proton + myo-Inositol in the chloroplast. 1D-myo-inositol 4-phosphate phosphohydrolase (EC 3.1.3.25), encoded by LOC117909421 or LOC117915497. Imported from aragem model, gpr from Uniprot
Subsystem: MetaCyc:D-myo-inositol (1,4,5)-trisphosphate degradation

- H2O, water + 1D-myo-Inositol 3-phosphate => Orthophosphate + 2 H+, proton + myo-Inositol in the chloroplast. 1D-myo-inositol 3-phosphate phosphohydrolase (EC 3.1.3.25), encoded by LOC117909421 or LOC117915497. Imported from aragem model, gpr from Uniprot
Subsystem: MetaCyc:myo-inositol biosynthesis

- H2O, water + (R)-S-Lactoylglutathione <=> Glutathione + 2 H+, proton + (R)-Lactate in the chloroplast. (R)-S-Lactoylglutathione hydrolase (EC 3.1.2.6), encoded by LOC117914282.
- (R)-S-Lactoylglutathione <=> Glutathione + H+, proton + Methylglyoxal in the chloroplast. (R)-S-Lactoylglutathione methylglyoxal-lyase (isomerizing) (EC 4.4.1.5), encoded by LOC117913511 or LOC117916728 or LOC117925568 or lcl_NC_048434.1_prot_XP_034684398.1_466 or lcl_NC_048441.1_prot_XP_034700507.1_1185.
Subsystem: MetaCyc:methylglyoxal degradation I

- H2O, water + (R)-S-Lactoylglutathione <=> Glutathione + 2 H+, proton + (R)-Lactate in the chloroplast. (R)-S-Lactoylglutathione hydrolase (EC 3.1.2.6), encoded by LOC117914282.
- (R)-S-Lactoylglutathione <=> Glutathione + H+, proton + Methylglyoxal in the chloroplast. (R)-S-Lactoylglutathione methylglyoxal-lyase (isomerizing) (EC 4.4.1.5), encoded by LOC117913511 or LOC117916728 or LOC117925568 or lcl_NC_048434.1_prot_XP_034684398.1_466 or lcl_NC_048441.1_prot_XP_034700507.1_1185.
Subsystem: MetaCyc:methylglyoxal degradation VIII

- Adenosine 5-triphosphate + H+, proton + dGDP => Adenosine 5-diphosphate + dGTP in the chloroplast. ATP:dGDP phosphotransferase (EC 2.7.4.6), encoded by LOC117903978 or lcl_NC_048447.1_prot_XP_034672398.1_153.
Subsystem: MetaCyc:guanosine deoxyribonucleotides de novo biosynthesis I

- Nicotinamide adenine dinucleotide + Coenzyme A + 3 H+, proton + 2-Oxoadipate => Nicotinamide adenine dinucleotide - reduced + CO2, carbon dioxide + Glutaryl-CoA in the chloroplast. 2-oxoadipate dehydrogenase complex (EC 1.2.1.-), encoded by lcl_NC_048444.1_prot_XP_034708186.1_917 or lcl_NC_048447.1_prot_XP_034673032.1_547 or lcl_NC_048448.1_prot_XP_034676510.1_875 or lcl_NC_048448.1_prot_XP_034677003.1_112 or lcl_NC_048449.1_prot_XP_034677839.1_1821. Imported from aragem model, gpr from Uniprot
- 2 [FA0705] CoA 2:0 [Acetyl coenzyme A] + 4 H+, proton <=> Coenzyme A + Acetoacetyl-CoA in the chloroplast. acetyl-CoA:acetyl-CoA C-acetyltransferase (EC 2.3.1.16, 2.3.1.9), encoded by lcl_NC_048440.1_prot_XP_034697733.1_1411 or lcl_NC_048440.1_prot_XP_034697734.1_1410 or lcl_NC_048442.1_prot_XP_034702293.1_826 or lcl_NC_048442.1_prot_XP_034702294.1_827. Evidence and GPR from Uniprot or BRENDA
Subsystem: MetaCyc:lysine degradation II

- Nicotinamide adenine dinucleotide + Coenzyme A + 3 H+, proton + 2-Oxoadipate => Nicotinamide adenine dinucleotide - reduced + CO2, carbon dioxide + Glutaryl-CoA in the chloroplast. 2-oxoadipate dehydrogenase complex (EC 1.2.1.-), encoded by lcl_NC_048444.1_prot_XP_034708186.1_917 or lcl_NC_048447.1_prot_XP_034673032.1_547 or lcl_NC_048448.1_prot_XP_034676510.1_875 or lcl_NC_048448.1_prot_XP_034677003.1_112 or lcl_NC_048449.1_prot_XP_034677839.1_1821. Imported from aragem model, gpr from Uniprot
Subsystem: MetaCyc:lysine degradation III

- Adenosine 5-triphosphate + H+, proton + dTDP <=> Adenosine 5-diphosphate + dTTP in the chloroplast. ATP:dTDP phosphotransferase (EC 2.7.4.6), encoded by LOC117903978 or lcl_NC_048447.1_prot_XP_034672398.1_153.
- Adenosine 5-triphosphate + H+, proton + dCDP <=> Adenosine 5-diphosphate + dCTP in the chloroplast. ATP:dCDP phosphotransferase (EC 2.7.4.6), encoded by LOC117903978 or lcl_NC_048447.1_prot_XP_034672398.1_153.
Subsystem: MetaCyc:pyrimidine deoxyribonucleotide phosphorylation

- Nicotinamide adenine dinucleotide phosphate - reduced + H+, proton + Methylglyoxal => Nicotinamide adenine dinucleotide phosphate + Hydroxyacetone in the chloroplast. aldose reductase (methylglyoxal) (EC 1.1.1.-), encoded by lcl_NC_048431.1_prot_XP_034692823.1_1695 or lcl_NC_048434.1_prot_XP_034683118.1_10 or lcl_NC_048434.1_prot_XP_034683119.1_11 or lcl_NC_048441.1_prot_XP_034699189.1_1214 or lcl_NC_048442.1_prot_XP_034701872.1_1540 or lcl_NC_048448.1_prot_XP_034675986.1_2927. Imported from aragem model, gpr from Uniprot
Subsystem: MetaCyc:detoxification of reactive carbonyls in chloroplasts

- Nicotinamide adenine dinucleotide phosphate - reduced + H+, proton + Methylglyoxal => Nicotinamide adenine dinucleotide phosphate + Hydroxyacetone in the chloroplast. aldose reductase (methylglyoxal) (EC 1.1.1.-), encoded by lcl_NC_048431.1_prot_XP_034692823.1_1695 or lcl_NC_048434.1_prot_XP_034683118.1_10 or lcl_NC_048434.1_prot_XP_034683119.1_11 or lcl_NC_048441.1_prot_XP_034699189.1_1214 or lcl_NC_048442.1_prot_XP_034701872.1_1540 or lcl_NC_048448.1_prot_XP_034675986.1_2927. Imported from aragem model, gpr from Uniprot
Subsystem: MetaCyc:methylglyoxal degradation III

- H2O, water + Nicotinamide adenine dinucleotide + 4-Aminobutyraldehyde => Nicotinamide adenine dinucleotide - reduced + H+, proton + 4-Aminobutanoate in the chloroplast. 4-aminobutanal:NAD+ 1-oxidoreductase; (EC 1.2.1.19, 1.2.1.3), encoded by LOC117915686 or lcl_NC_048447.1_prot_XP_034673032.1_547. Imported from aragem model, gpr from Uniprot
Subsystem: MetaCyc:putrescine degradation IV

- H2O, water + Nicotinamide adenine dinucleotide + Betaine aldehyde <=> Nicotinamide adenine dinucleotide - reduced + 2 H+, proton + Betaine in the chloroplast. p-cumic alcohol:NAD+ oxidoreductase (EC 1.2.1.8), encoded by lcl_NC_048447.1_prot_XP_034673032.1_547. Imported from aragem model, gpr from Uniprot
Subsystem: MetaCyc:glycine betaine biosynthesis III (plants)

- S-Adenosylmethionine + 5-Aminoimidazole ribonucleotide <=> Formate + L-Methionine + H+, proton + 5'-Deoxyadenosine + 4-Amino-2-methyl-5-(phosphooxymethyl)pyrimidine + CO in the chloroplast. 5-amino-1-(5-phospho-D-ribosyl)imidazole formate-lyase (decarboxylating, 4-amino-2-methyl-5-phosphomethylpyrimidine-forming) (EC 4.1.99.17), encoded by LOC117916212 or lcl_NC_048436.1_prot_XP_034688021.1_1104.
- Adenosine 5-triphosphate + H+, proton + 4-Amino-2-methyl-5-(phosphooxymethyl)pyrimidine => Adenosine 5-diphosphate + 4-Amino-5-hydroxymethyl-2-methylpyrimidine diphosphate in the chloroplast. ATP:4-amino-2-methyl-5-phosphomethylpyrimidine phosphotransferase (EC 2.7.4.7), encoded by lcl_NC_048442.1_prot_XP_034701113.1_254. Imported from aragem model, gpr from Uniprot
Subsystem: MetaCyc:4-amino-2-methyl-5-diphosphomethylpyrimidine biosynthesis I

- Adenosine 5-triphosphate + H+, proton + 4-Amino-2-methyl-5-(phosphooxymethyl)pyrimidine => Adenosine 5-diphosphate + 4-Amino-5-hydroxymethyl-2-methylpyrimidine diphosphate in the chloroplast. ATP:4-amino-2-methyl-5-phosphomethylpyrimidine phosphotransferase (EC 2.7.4.7), encoded by lcl_NC_048442.1_prot_XP_034701113.1_254. Imported from aragem model, gpr from Uniprot
Subsystem: MetaCyc:hydroxymethylpyrimidine salvage

- Adenosine 5-triphosphate + H+, proton + Selenate => Diphosphate, Pyrophosphate + Adenylyl selenate in the chloroplast. ATP:selenate adenylyltransferase (EC 2.7.7.4), encoded by LOC117914813 or lcl_NC_048435.1_prot_XP_034686189.1_832. Imported from aragem model, gpr from Uniprot
Subsystem: MetaCyc:selenate reduction

- H2O, water + Nicotinamide adenine dinucleotide + Chloroacetaldehyde => Nicotinamide adenine dinucleotide - reduced + H+, proton + Chloroacetic acid in the chloroplast. chloroacetaldehyde:NAD+ oxidoreductase (EC 1.2.1.3), encoded by LOC117915686. Imported from aragem model, gpr from Uniprot
Subsystem: Chloroalkane and chloroalkene degradation

- 3 H+, proton + [PR0101] Isopentenyl_diphosphate + [PR010301] trans_trans-Farnesyl_diphosphate => Diphosphate, Pyrophosphate + trans,trans,cis-Geranylgeranyl diphosphate in the chloroplast. farnesyl diphosphate:isopentenyl diphosphate farnesyl cistransferase (EC 2.5.1.-), encoded by lcl_NC_048449.1_prot_XP_034678760.1_9 or lcl_NC_048449.1_prot_XP_034678761.1_10 or lcl_NC_048449.1_prot_XP_034678762.1_11. Imported from aragem model, gpr from Uniprot
Subsystem: MetaCyc:rubber biosynthesis

- H2O, water + Nicotinamide adenine dinucleotide + Perillyl aldehyde => Nicotinamide adenine dinucleotide - reduced + H+, proton + Perillic acid in the chloroplast. aldehyde:NAD+ oxidoreductase (EC 1.2.1.3), encoded by LOC117915686. Imported from aragem model, gpr from Uniprot
Subsystem: Limonene degradation

- 7,9,7',9'-tetracis-Lycopene => Lycopene in the chloroplast. 7,9,7',9'-tetracis-lycopene cis-trans-isomerase (EC 5.2.1.13), encoded by lcl_NC_048438.1_prot_XP_034694490.1_297. Imported from aragem model, gpr from Uniprot
Subsystem: Carotenoid biosynthesis

- 7,9,7',9'-tetracis-Lycopene => Lycopene in the chloroplast. 7,9,7',9'-tetracis-lycopene cis-trans-isomerase (EC 5.2.1.13), encoded by lcl_NC_048438.1_prot_XP_034694490.1_297. Imported from aragem model, gpr from Uniprot
- 9,15,9'-tricis-zeta-Carotene <=> 9,9'-dicis-zeta-Carotene in the chloroplast. 9,15,9'-tricis-zeta-carotene cis-trans-isomerase (EC 5.2.1.12), encoded by LOC117913886.
Subsystem: MetaCyc:trans-lycopene biosynthesis II (oxygenic phototrophs and green sulfur bacteria)

- Adenosine 5-triphosphate + H+, proton + beta-D-Fructose <=> Adenosine 5-diphosphate + D-Fructose 6-phosphate in the chloroplast. ATP:D-fructose 6-phosphotransferase (EC 2.7.1.1, 2.7.1.4), encoded by LOC117906935 or LOC117930681.
Subsystem: MetaCyc:D-sorbitol degradation I

- 3 H+, proton + 5 [PR0101] Isopentenyl_diphosphate + Geranylgeranyl_diphosphate => 5 Diphosphate, Pyrophosphate + all-trans-Nonaprenyl diphosphate in the chloroplast. geranylgeranyl-diphosphate:isopentenyl-diphosphate transtransferase (adding 5 isopentenyl units; 2.5.1.85, encoded by lcl_NC_048449.1_prot_XP_034678760.1_9 or lcl_NC_048449.1_prot_XP_034678761.1_10 or lcl_NC_048449.1_prot_XP_034678762.1_11.
Subsystem: MetaCyc:nonaprenyl diphosphate biosynthesis II

- H2O, water + L-Arginine <=> L-Ornithine + Urea in the chloroplast. L-arginine amidinohydrolase (EC 3.5.3.1), encoded by lcl_NC_048445.1_prot_XP_034708448.1_848. Imported from aragem model, gpr from Uniprot
- alpha-Ketoglutarate, 2-Oxoglutarate + L-Ornithine + H+, proton <=> Glutamate + L-glutamic in the chloroplast. L-ornithine:2-oxo-acid aminotransferase (EC 2.6.1.13), no gene assigned. Evidence and GPR from Uniprot or BRENDA
Subsystem: MetaCyc:L-arginine degradation I (arginase pathway)

- H2O, water + L-Arginine <=> L-Ornithine + Urea in the chloroplast. L-arginine amidinohydrolase (EC 3.5.3.1), encoded by lcl_NC_048445.1_prot_XP_034708448.1_848. Imported from aragem model, gpr from Uniprot
Subsystem: MetaCyc:putrescine biosynthesis III

- 2 H+, proton + Chorismate <=> Isochorismate in the chloroplast. chorismate hydroxymutase (EC 5.4.4.2), no gene assigned.
Subsystem: MetaCyc:salicylate biosynthesis I

- 2 H+, proton + Chorismate <=> Isochorismate in the chloroplast. chorismate hydroxymutase (EC 5.4.4.2), no gene assigned.
Subsystem: MetaCyc:salicylate biosynthesis II

- 2 H+, proton + Chorismate <=> Isochorismate in the chloroplast. chorismate hydroxymutase (EC 5.4.4.2), no gene assigned.
- Isochorismate [chloroplast] => Isochorismate [cytosol]. Isochorismate transporter, precursor for SA production, no gene assigned.
Subsystem: Salicylic acid biosynthesis

- Diphosphate, Pyrophosphate + Uridine 5-phosphate <=> Uracil + 5-Phosphoribosyl 1-pyrophosphate in the chloroplast. UMP:diphosphate phospho-alpha-D-ribosyltransferase (EC 2.4.2.9), encoded by LOC117919559 or LOC117921172.
Subsystem: MetaCyc:pyrimidine nucleobases salvage I

- Adenosine 5-triphosphate + D-Mannose => Adenosine 5-diphosphate + H+, proton + D-Mannose 6-phosphate in the chloroplast. ATP:D-mannose 6-phosphotransferase (EC 2.7.1.1), encoded by LOC117906935.
- 2 H+, proton + D-Mannose 6-phosphate => D-Fructose 6-phosphate in the chloroplast. D-mannose-6-phosphate aldose-ketose-isomerase (EC 5.3.1.8), encoded by Potri.004G099100 or Potri.017G115500. Evidence and GPR from Uniprot or BRENDA
Subsystem: MetaCyc:mannitol degradation II

- H2O, water + Nicotinamide adenine dinucleotide + Glutamate <=> Nicotinamide adenine dinucleotide - reduced + Ammonia + alpha-Ketoglutarate, 2-Oxoglutarate + H+, proton in the chloroplast. L-glutamate:NAD+ oxidoreductase (deaminating) (EC 1.4.1.14, 1.4.1.2, 1.4.1.3), encoded by lcl_NC_048446.1_prot_XP_034710998.1_1381 or lcl_NC_048446.1_prot_XP_034710999.1_1382 or lcl_NC_048446.1_prot_XP_034711000.1_1383 or lcl_NC_048446.1_prot_XP_034711001.1_1384. Imported from aragem model, gpr from Uniprot
Subsystem: MetaCyc:L-glutamate degradation I

- S-Adenosylmethionine + 6-Geranylgeranyl-2-methylbenzene-1,4-diol <=> Adenosylhomocysteine + H+, proton + 6-Geranylgeranyl-2,3-dimethylbenzene-1,4-diol in the chloroplast. S-adenosyl-L-methionine:6-geranylgeranyl-2-methylbenzene-1,4-diol C3-methyltransferase (EC 2.1.1.295), encoded by LOC117914735 or LOC117918894.
Subsystem: MetaCyc:vitamin E biosynthesis (tocotrienols)

- 3 H+, proton + Geranylgeranyl_diphosphate => ent-Copalyl diphosphate in the chloroplast. ent-copalyl-diphosphate lyase (EC 5.5.1.13), encoded by LOC117903922. Imported from aragem model, gpr from Uniprot
Subsystem: Diterpenoid biosynthesis

- 3 H+, proton + Geranylgeranyl_diphosphate => ent-Copalyl diphosphate in the chloroplast. ent-copalyl-diphosphate lyase (EC 5.5.1.13), encoded by LOC117903922. Imported from aragem model, gpr from Uniprot
Subsystem: MetaCyc:ent-kaurene biosynthesis I

- H2O, water + Agmatine => Urea + Putrescine in the chloroplast. agmatine amidinohydrolase (EC 3.5.3.11), encoded by lcl_NC_048445.1_prot_XP_034708448.1_848. Imported from aragem model, gpr from Uniprot
Subsystem: MetaCyc:putrescine biosynthesis I

- H2O, water + cis-beta-D-Glucosyl-2-hydroxycinnamate => Glucose + cis-2-Hydroxycinnamate in the chloroplast. beta-D-glucosyl-2-coumarinate glucohydrolase (EC 3.2.1.21), encoded by LOC117923264. Imported from aragem model, gpr from Uniprot
Subsystem: MetaCyc:coumarin biosynthesis (via 2-coumarate)

- S-Adenosylmethionine + 24-Methylenelophenol => Adenosylhomocysteine + H+, proton + 24-Ethylidenelophenol in the chloroplast. S-adenosyl-L-methionine:24-methylenelophenol C-methyltransferase (EC 2.1.1.143), encoded by lcl_NC_048433.1_prot_XP_034678878.1_297 or lcl_NC_048448.1_prot_XP_034677011.1_249. Evidence and GPR from Uniprot or BRENDA
Subsystem: MetaCyc:phytosterol biosynthesis (plants)

- 2 [FA0705] CoA 2:0 [Acetyl coenzyme A] + 4 H+, proton <=> Coenzyme A + Acetoacetyl-CoA in the chloroplast. acetyl-CoA:acetyl-CoA C-acetyltransferase (EC 2.3.1.16, 2.3.1.9), encoded by lcl_NC_048440.1_prot_XP_034697733.1_1411 or lcl_NC_048440.1_prot_XP_034697734.1_1410 or lcl_NC_048442.1_prot_XP_034702293.1_826 or lcl_NC_048442.1_prot_XP_034702294.1_827. Evidence and GPR from Uniprot or BRENDA
Subsystem: Benzoate degradation

- Adenosine 5-triphosphate + Adenosine => Adenosine 5-diphosphate + Adenosine 5-monophosphate + H+, proton in the chloroplast. ATP:adenosine 5'-phosphotransferase (EC 2.7.1.20), encoded by lcl_NC_048444.1_prot_XP_034707209.1_1340. Evidence and GPR from Uniprot or BRENDA
Subsystem: MetaCyc:adenine and adenosine salvage VI

- H2O, water + Cytidine 5-monophosphate => Orthophosphate + Cytidine in the chloroplast. cytidine-5'-monophosphate phosphohydrolase (EC 3.1.3.5, 3.1.3.91), encoded by lcl_NC_048435.1_prot_XP_034685985.1_312 or lcl_NC_048435.1_prot_XP_034685986.1_311. Evidence and GPR from Uniprot or BRENDA
- H2O, water + Uridine 5-phosphate => Orthophosphate + Uridine in the chloroplast. uridine 5'-monophosphate phosphohydrolase (EC 3.1.3.5), encoded by lcl_NC_048435.1_prot_XP_034685985.1_312 or lcl_NC_048435.1_prot_XP_034685986.1_311. Evidence and GPR from Uniprot or BRENDA
Subsystem: MetaCyc:UTP and CTP dephosphorylation I

- alpha-Ketoglutarate, 2-Oxoglutarate + L-Ornithine + H+, proton <=> Glutamate + L-glutamic in the chloroplast. L-ornithine:2-oxo-acid aminotransferase (EC 2.6.1.13), no gene assigned. Evidence and GPR from Uniprot or BRENDA
Subsystem: MetaCyc:L-ornithine biosynthesis II

- H2O, water + GMP => Orthophosphate + 2 H+, proton + Guanosine in the chloroplast. guanosine 5'-monophosphate phosphohydrolase (EC 3.1.3.5), encoded by lcl_NC_048435.1_prot_XP_034685985.1_312 or lcl_NC_048435.1_prot_XP_034685986.1_311. Evidence and GPR from Uniprot or BRENDA
Subsystem: MetaCyc:guanosine nucleotides degradation I

- H2O, water + GMP => Orthophosphate + 2 H+, proton + Guanosine in the chloroplast. guanosine 5'-monophosphate phosphohydrolase (EC 3.1.3.5), encoded by lcl_NC_048435.1_prot_XP_034685985.1_312 or lcl_NC_048435.1_prot_XP_034685986.1_311. Evidence and GPR from Uniprot or BRENDA
Subsystem: MetaCyc:guanosine nucleotides degradation II

- Nicotinamide adenine dinucleotide phosphate - reduced + H+, proton + 2-Dehydropantoate => Nicotinamide adenine dinucleotide phosphate + (R)-Pantoate in the chloroplast. (R)-pantoate:NADP+ 2-oxidoreductase (EC 1.1.1.169), encoded by lcl_NC_048443.1_prot_XP_034703701.1_2237. Evidence and GPR from Uniprot or BRENDA
- Adenosine 5-triphosphate + beta-Alanine + (R)-Pantoate => Diphosphate, Pyrophosphate + Adenosine 5-monophosphate + H+, proton + Pantothenate in the chloroplast. (R)-pantoate:beta-alanine ligase (AMP-forming) (EC 6.3.2.1), encoded by Potri.002G240800. Evidence and GPR from Uniprot or BRENDA
Subsystem: MetaCyc:phosphopantothenate biosynthesis I

- L-Dopachrome => 5,6-Dihydroxyindole-2-carboxylate in the chloroplast. L-dopachrome delta7-delta2-isomerase (EC 5.3.3.12), encoded by lcl_NC_048438.1_prot_XP_034694986.1_520. Evidence and GPR from Uniprot or BRENDA
Subsystem: MetaCyc:eumelanin biosynthesis

- Nicotinamide adenine dinucleotide - reduced + H+, proton + 4-Hydroxyphenylacetaldehyde => Nicotinamide adenine dinucleotide + 4-Hydroxyphenylethanol in the chloroplast. 4-hydroxyphenylethanol:NAD+ oxidoreductase (EC 1.1.1.90), encoded by lcl_NC_048431.1_prot_XP_034694623.1_1981 or lcl_NC_048431.1_prot_XP_034694701.1_1982 or lcl_NC_048447.1_prot_XP_034674071.1_1596. Evidence and GPR from Uniprot or BRENDA
Subsystem: MetaCyc:salidroside biosynthesis

- 3 H+, proton + 3 [PR0101] Isopentenyl_diphosphate + [PR010301] trans_trans-Farnesyl_diphosphate => 3 Diphosphate, Pyrophosphate + all-trans-Hexaprenyl diphosphate in the chloroplast. (2E,6E)-farnesyl-diphosphate:isopentenyl-diphosphate farnesyltranstransferase (adding 3 isopentenyl units) (EC 2.5.1.83), encoded by lcl_NC_048449.1_prot_XP_034678760.1_9 or lcl_NC_048449.1_prot_XP_034678761.1_10 or lcl_NC_048449.1_prot_XP_034678762.1_11. Evidence and GPR from Uniprot or BRENDA
Subsystem: MetaCyc:hexaprenyl diphosphate biosynthesis

- Serine + Homocysteine <=> H2O, water + Cystathionine in the chloroplast. L-serine hydro-lyase (adding homocysteine; L-cystathionine-forming) (EC 4.2.1.22), encoded by lcl_NC_048435.1_prot_XP_034685913.1_2011 or lcl_NC_048438.1_prot_XP_034694298.1_1700. Evidence and GPR from Uniprot or BRENDA
Subsystem: MetaCyc:homocysteine and cysteine interconversion